1694.0 (lanl/friendlyNets), a genome-scale metabolic model of Bifidobacterium pseudolongum: subsystems with one or two reactions
The model file names no subsystems; reactions are grouped by the subsystem or pathway that their identifiers have in BiGG, VMH, KEGG or MetaCyc, so a group may be only a fragment of its pathway.

1. S-ribosylhomocysteine lyase, EC 4.4.1.21
   S-Ribosylhomocysteine → Homocysteine + 4-5-dihydroxy-2-3-pentanedione  (cytosol)
   Genes: WP_026643414.1
Subsystem: S-adenosyl-L-methionine cycle I

1. diphosphate phosphohydrolase, EC 3.6.1.1
   H2O + PPi → 2 Phosphate + H+  (cytosol)
   Genes: WP_118239681.1
Subsystem: (aminomethyl)phosphonate degradation

1. glycerol:NAD+ 2-oxidoreductase, EC 1.1.1.6
   NAD + Glycerol ⇌ Glycerone + NADH + H+  (cytosol)
   Genes: WP_253611089.1 or WP_253611088.1
Subsystem: Glycerolipid metabolism

1. ATP:acetate phosphotransferase, EC 2.7.2.1, 2.7.2.15
   Acetate + ATP ⇌ Acetylphosphate + ADP  (cytosol)
   Genes: WP_095507781.1
2. acetyl-CoA:phosphate acetyltransferase, EC 2.3.1.8
   Phosphate + Acetyl-CoA ⇌ CoA + Acetylphosphate  (cytosol)
   Genes: WP_253610857.1
Subsystem: Taurine and hypotaurine metabolism

1. 1D-myo-Inositol 1-phosphate phosphohydrolase, EC 3.1.3.25
   Inositol 1-phosphate + H2O → L-Inositol + Phosphate  (cytosol)
   Genes: WP_052177258.1
2. 1D-myo-Inositol 4-phosphate phosphohydrolase, EC 3.1.3.25
   Inositol 4-phosphate + H2O → Phosphate + L-Inositol  (cytosol)
   Genes: WP_052177258.1
Subsystem: Inositol phosphate metabolism

1. lauroyl-CoA hydrolase, EC 3.1.2.2
   Lauroyl-CoA + H2O → CoA + H+ + ddca  (cytosol)
   Genes: WP_120359140.1
Subsystem: sporopollenin precursors biosynthesis

1. D-Fructose-1,6-bisphosphate 1-phosphohydrolase, EC 3.1.3.11
   D-fructose-1,6-bisphosphate + H2O → D-fructose-6-phosphate + Phosphate  (cytosol)
   Genes: WP_120359846.1
2. D-fructose-1,6-bisphosphate D-glyceraldehyde-3-phosphate-lyase (glycerone-phosphate-forming), EC 4.1.2.13
   D-fructose-1,6-bisphosphate ⇌ Glycerone-phosphate + Glyceraldehyde3-phosphate  (cytosol)
   Genes: WP_253611334.1
Subsystem: Methane metabolism

1. L-Aspartate-4-semialdehyde hydro-lyase (adding pyruvate and cyclizing), EC 4.2.1.52
   L-Aspartate4-semialdehyde + Pyruvate → Dihydrodipicolinate + 2 H2O + H+  (cytosol)
   Genes: WP_101397826.1
Subsystem: L-lysine biosynthesis I

1. glycerol transport in/out via diffusion reversible
   Glycerol [cytosol] ⇌ Glycerol [extracellular space]
   Genes: WP_129864736.1
Subsystem: glycerol degradation I

1. ATP:riboflavin 5'-phosphotransferase, EC 2.7.1.26
   Riboflavin + ATP → FMN + ADP + H+  (cytosol)
   Genes: WP_240829676.1
2. ATP:FMN adenylyltransferase, EC 2.7.7.2
   ATP + FMN → FAD + PPi  (cytosol)
   Genes: WP_240829676.1
Subsystem: Riboflavin metabolism

1. phosphate:oxaloacetate carboxy-lyase (adding phosphate;phosphoenolpyruvate-forming), EC 4.1.1.31
   Oxaloacetate + Phosphate + H+ ⇌ H2O + CO2 + Phosphoenolpyruvate  (cytosol)
   Genes: WP_253611359.1
2. Acetyl-CoA:formate C-acetyltransferase, EC 2.3.1.54
   Acetyl-CoA + Formate → CoA + Pyruvate  (cytosol)
   Genes: WP_039172088.1
Subsystem: Pyruvate metabolism

1. ATP:lipoate adenylyltransferase, EC 2.7.7.63
   Lipoate + ATP → Lipoyl-AMP + PPi  (cytosol)
   Genes: WP_253611508.1
2. ATP:lipoate adenylyltransferase, EC 2.7.7.63
   (R)-Lipoic acid + ATP → PPi + Lipoyl-AMP  (cytosol)
   Genes: WP_253611508.1
Subsystem: Lipoic acid metabolism

1. L-Proline:tRNA(Pro) ligase (AMP-forming), EC 6.1.1.15
   tRNA(Pro) + ATP + L-Proline → L-Prolyl-tRNA(Pro) + PPi + AMP + 2 H+  (cytosol)
   Genes: WP_253611113.1
Subsystem: Aminoacyl-tRNA biosynthesis

1. Phosphoenolpyruvate:glycerone phosphotransferase, EC 2.7.1.121
   Phosphoenolpyruvate + Glycerone ⇌ Pyruvate + Glycerone-phosphate  (cytosol)
   Genes: WP_022858101.1
Subsystem: glycerol degradation V

1. L-cysteinylglycine dipeptidase, EC 3.4.11.1, 3.4.11.2, 3.4.11.23
   H2O + Cys-Gly ⇌ Glycine + L-Cysteine  (cytosol)
   Genes: WP_129908596.1 or WP_022858532.1
Subsystem: Glutathione metabolism

1. rxn11040, EC 1.1.1.343, 1.1.1.44
   6-Phospho-D-gluconate + NAD → NADH + CO2 + D-Ribulose5-phosphate  (cytosol)
   Genes: WP_026643225.1
Subsystem: heterolactic fermentation

1. F(1)-ATPase, EC 3.6.3.14, 7.1.2.2
   ADP [cytosol] + Phosphate [cytosol] + 4 H+ [extracellular space] ⇌ H2O [cytosol] + ATP [cytosol] + 3 H+ [cytosol]
   Genes: WP_026648118.1 or WP_022858932.1 or WP_004219171.1 or (WP_101399738.1 and WP_118239673.1 and WP_095508118.1 and WP_022858938.1 and WP_095508119.1)
2. coupling factors (F0, F1 and CF1), EC 3.6.3.14, 7.1.2.2
   ADP [cytosol] + Phosphate [cytosol] + 4 H+ [extracellular space] → H2O [cytosol] + ATP [cytosol] + 3 H+ [cytosol]
Subsystem: ATP biosynthesis

1. 4-fumarylacetoacetate fumarylhydrolase, EC 3.7.1.2
   Acetoacetate + H+ + Fumarate ⇌ Fumarylacetoacetate + H2O  (cytosol)
   Genes: WP_022858881.1
2. L-tyrosine ammonia-lyase (trans-p-hydroxycinnamate-forming), EC 4.3.1.23, 4.3.1.25
   L-Tyrosine → 4-Coumarate + NH3  (cytosol)
Subsystem: Tyrosine metabolism

1. oxalyl-CoA carboxy-lyase (formyl-CoA-forming), EC 4.1.1.8
   Oxalyl-CoA + H+ → Formyl-CoA + CO2  (cytosol)
   Genes: WP_129904289.1
2. 2-Phosphoglycolate phosphohydrolase, EC 3.1.3.18
   2-Phosphoglycolate + H2O → Glycolate + Phosphate  (cytosol)
   Genes: WP_026643038.1
Subsystem: Glyoxylate and dicarboxylate metabolism

1. alanine racemase, EC 5.1.1.1
   L-Alanine ⇌ D-Alanine  (cytosol)
   Genes: WP_253611087.1
2. D-AlanineD-Alanine ligase (ADP-forming), EC 6.3.2.4
   ATP + 2 D-Alanine → ADP + Phosphate + H+ + Ala-Ala  (cytosol)
   Genes: WP_129853267.1
Subsystem: D-Alanine metabolism

1. Acetoacetate:CoA ligase (AMP-forming), EC 6.2.1.16
   ATP + CoA + Acetoacetate → Acetoacetyl-CoA + PPi + AMP + H+  (cytosol)
   Genes: WP_120358979.1 or WP_118239579.1 or WP_253610888.1 or WP_253611486.1
Subsystem: Butanoate metabolism

1. Stearoyl-CoA hydrolase, EC 3.1.2.2
   strcoa + H2O → CoA + H+ + ocdca  (cytosol)
   Genes: WP_120359140.1
Subsystem: Biosynthesis of unsaturated fatty acids

1. formyl-CoA:oxalate CoA-transferase, EC 2.8.3.16
   Oxalate + Formyl-CoA ⇌ Formate + Oxalyl-CoA  (cytosol)
   Genes: WP_253611466.1
Subsystem: oxalate degradation II

1. UDP-N-acetyl-D-glucosamine:undecaprenyl-phosphate N-acetyl-D-glucosamine phosphotransferase, EC 2.7.8.33
   UDP-N-acetylglucosamine + Undecaprenylphosphate ⇌ Undecaprenyl diphospho N-acetyl-glucosamine + UMP  (cytosol)
   Genes: WP_129905364.1
Subsystem: enterobacterial common antigen biosynthesis

1. fumarate reductase complex (i.e. FRD, involved in anaerobic respiration, repressed in aerobic respiration), EC 1.3.5.1, 1.3.99.1
   Succinate + Ubiquinone-8 ⇌ Fumarate + Ubiquinol-8  (cytosol)
   Genes: WP_129853749.1 or WP_129853748.1
Subsystem: aerobic respiration I (cytochrome c)

1. Palmitoyl-CoA hydrolase, EC 3.1.2.2, 3.1.2.22
   H2O + Palmitoyl-CoA → CoA + H+ + Palmitate  (cytosol)
   Genes: WP_120359140.1
Subsystem: Fatty acid elongation

1. 4-Carboxymuconolactone carboxy-lyase, EC 4.1.1.44
   4-Carboxymuconolactone + H+ → 3-oxoadipate-enol-lactone + CO2  (cytosol)
   Genes: WP_253611337.1
Subsystem: Benzoate degradation

1. acyl-coenzyme A ligase, EC 6.2.1.3
   ATP + CoA + ocdca → PPi + AMP + H+ + strcoa  (cytosol)
   Genes: WP_120358979.1 or WP_118239579.1 or WP_253610888.1 or WP_253611486.1
2. acyl-coenzyme A ligase, EC 6.2.1.3
   ATP + CoA + Myristic acid → PPi + AMP + H+ + Myristoyl-CoA  (cytosol)
   Genes: WP_120358979.1 or WP_118239579.1 or WP_253610888.1 or WP_253611486.1
Subsystem: long-chain fatty acid activation

1. 4-Nitrophenyl phosphate phosphohydrolase, EC 3.1.3.1, 3.1.3.2, 3.1.3.41
   4-Nitrophenyl phosphate + H2O → PNP + Phosphate  (cytosol)
   Genes: WP_217949540.1
Subsystem: Aminobenzoate degradation

1. glycinamide ribonucleotide transformylase, EC 2.1.2.-
   ATP + Formate + GAR → ADP + Phosphate + H+ + N-Formyl-GAR  (cytosol)
   Genes: WP_240818916.1
Subsystem: superpathway of purine nucleotides de novo biosynthesis II

1. D-glucose-6-phosphate:NADP+ 1-oxidoreductase, EC 1.1.1.363, 1.1.1.49
   NADP + D-glucose-6-phosphate ⇌ NADPH + H+ + 6-phospho-D-glucono-1-5-lactone  (cytosol)
   Genes: WP_022858627.1
Subsystem: pentose phosphate pathway (oxidative branch) I

1. L-Phenylalanine:2-oxoglutarate aminotransferase, EC 2.6.1.1, 2.6.1.5, 2.6.1.57
   2-Oxoglutarate + L-Phenylalanine ⇌ L-Glutamate + Phenylpyruvate  (cytosol)
   Genes: WP_253610689.1 or WP_136511400.1 or WP_253610915.1 or WP_253610677.1 or WP_136511400.1 or WP_253611201.1
2. rxn00970
   2 H2O + NAD + 4-Coumarate → 4-Hydroxybenzoate + NADH + Acetate + 2 H+  (cytosol)
Subsystem: Phenylalanine metabolism

1. 4-amino-5-aminomethyl-2-methylpyrimidine aminohydrolase, EC 3.5.99.2
   (4-amino-2-methylpyrimidin-5-yl)methanaminium + H2O + H+ ⇌ NH3 + Toxopyrimidine  (cytosol)
   Genes: WP_120359021.1
Subsystem: base-degraded thiamine salvage

1. pyruvate:NAD+ 2-oxidoreductase (CoA-acetylating), EC 1.2.1.-, 1.2.1.M10, 1.2.4.1
   NAD + CoA + Pyruvate → NADH + CO2 + Acetyl-CoA  (cytosol)
   Genes: WP_253611608.1
Subsystem: pyruvate fermentation to acetate and lactate I

1. rxn43581_c0, EC 1.17.7.3
   Oxidized-flavodoxins + H2O + 1-Hydroxy-2-methyl-2-butenyl 4-diphosphate ⇌ Reduced-flavodoxins + 2 H+ + 2-C-methyl-D-erythritol2-4-cyclodiphosphate  (cytosol)
   Genes: WP_022858062.1
Subsystem: methylerythritol phosphate pathway I

1. alpha-D-glucosyl-3-phospho-D-glycerate phosphohydrolase, EC 3.1.3.85
   (2R)-2-(alpha-D-Glucopyranosyloxy)-3-(phosphonooxy)propanoate + H2O ⇌ (2R)-2-(alpha-D-glucopyranosyloxy)-3-hydroxypropanoate + Phosphate  (cytosol)
   Genes: WP_253611020.1
Subsystem: glucosylglycerate biosynthesis I

1. 6-Amino-2-oxohexanoate cyclation
   2-Oxo-6-aminocaproate → delta1-Piperideine-2-carboxylate + H2O + H+  (cytosol)
Subsystem: Lysine degradation

1. rxn02989
   2-Amino-3-carboxymuconate semialdehyde → Quinolinate + H2O  (cytosol)
Subsystem: Tryptophan metabolism

1. RXN-8243
   H2O2 + 2-Oxo-6-aminocaproate → 5-Aminopentanoate + H2O + CO2  (cytosol)
Subsystem: L-lysine degradation VII

1. Acetyl-CoA:acetyl-CoA C-acetyltransferase, EC 2.3.1.9
   2 Acetyl-CoA → CoA + Acetoacetyl-CoA  (cytosol)
Subsystem: Fatty Acid Degradation

1. UDP-N-acetyl-D-mannosamine:N-acetyl-beta-D-glucosaminyldiphosphoundecaprenol beta-1,4-N-acetylmannosaminyltransferase, EC 2.4.1.187
   UDP-N-acetyl-D-mannosamine + Undecaprenyl diphospho N-acetyl-glucosamine → N-Acetyl-beta-D-mannosaminyl-1,4-N-acetyl-D- glucosaminyldiphosphoundecaprenol + UDP  (cytosol)
Subsystem: poly(ribitol phosphate) wall teichoic acid biosynthesis I (B. subtilis)

1. acetyl-CoA:acetoacetyl-CoA C-acetyltransferase (thioester-hydrolysing, carboxymethyl-forming), EC 2.3.3.10, 4.1.3.5
   H2O + Acetyl-CoA + Acetoacetyl-CoA → HMG-CoA + CoA + H+  (cytosol)
Subsystem: Synthesis and degradation of ketone bodies

1. Farnesyl diphosphate:Isopentenyl diphosphate farnesyl cistransferase, EC 2.5.1.-
   Isopentenyldiphosphate + Farnesyldiphosphate → trans,trans,cis-Geranylgeranyl diphosphate + PPi + H+  (cytosol)
Subsystem: rubber biosynthesis

1. UDPglucose:D-glucose-6-phosphate 1-alpha-D-glucosyltransferase, EC 2.4.1.15
   UDP + Trehalose 6-phosphate → UDP-glucose + D-glucose-6-phosphate  (cytosol)
Subsystem: trehalose biosynthesis I

1. pyridoxal 5'-phosphate synthase (glutamine hydrolyzing), EC 4.3.3.6
   L-Glutamine + ribose-5-phosphate + Glyceraldehyde3-phosphate → 3 H2O + Phosphate + Pyridoxal phosphate + L-Glutamate + H+  (cytosol)
Subsystem: pyridoxal 5'-phosphate biosynthesis II

1. rxn46249_c0
   2 an oxidized electron carrier + 3 H2O + H2S2O3 → 2 A(H2) + 3 H+ + 2 Sulfite  (cytosol)
2. R186-RXN
   Sulfite + Trithionate + A(H2) → H2S2O3 + an oxidized electron carrier  (cytosol)
Subsystem: dissimilatory sulfate reduction II (to thiosulfate)

1. rxn41492_c0
   Dehydroalanine → 2-iminiopropanoate  (cytosol)
2. rxn44493_c0
   H2O + 2-iminiopropanoate → NH3 + Pyruvate  (cytosol)
Subsystem: L-methionine biosynthesis I

1. rxn47875_c0
   L-Cysteine → H+ + H2S + Dehydroalanine  (cytosol)
Subsystem: L-cysteine degradation II

1. maltodextrin phosphorylase, EC 2.4.1.1
   Phosphate + Maltotetraose → Glucose-1-phosphate + Amylotriose  (cytosol)
Subsystem: glycogen degradation I